Porphyrin metabolism in Homo sapiens
Subsystem of model_modified (SysBioChalmers/EnzymeConstrained_humanModels), a genome-scale metabolic model of Homo sapiens. It holds 17 reactions and 16 genes.

1. HMR_4657, EC 2.3.1.37
   2-amino-3-oxoadipate + H+ => 5-aminolevulinate + CO2  (mitochondria)
   Genes: ALAS1 or CPNE7
   Evidence: PMID 7592562

2. HMR_4744, EC 4.2.1.24
   2 5-aminolevulinate => H+ + 2 H2O + porphobilinogen  (cytosol)
   Genes: ALAD
   Evidence: PMID 15144063, 2394940

3. HMR_4746, EC 2.5.1.61
   H2O + 4 porphobilinogen => 4 H+ + hydroxymethylbilane + 4 NH3  (cytosol)
   Genes: HMBS
   Evidence: PMID 1418238

4. HMR_4748, EC 4.2.1.75
   hydroxymethylbilane => H2O + uroporphyrinogen III  (cytosol)
   Genes: UROS
   Evidence: PMID 3138984, 6466301, 7092213

5. HMR_4750, EC 4.1.1.37
   4 H+ + uroporphyrinogen III => 4 CO2 + coproporphyrinogen III  (cytosol)
   Genes: UROD

6. HMR_4752, EC 1.3.3.3
   coproporphyrinogen III + 2 H+ + O2 => 2 CO2 + 2 H2O + protoporphyrinogen IX  (cytosol)
   Genes: CPOX
   Evidence: PMID 11248690, 16176984, 16239244

7. HMR_4757, EC 1.3.3.4
   3 O2 + protoporphyrinogen IX => 3 H2O2 + protoporphyrin  (cytosol)
   Genes: PPOX

8. HMR 4771 (HMR_4771)
   H2O + uroporphyrinogen I <=> hydroxymethylbilane  (cytosol)

9. HMR_4755, EC 1.3.3.4
   3 O2 + protoporphyrinogen IX => 3 H2O2 + protoporphyrin  (mitochondria)
   Genes: PPOX
   Evidence: PMID 14535846, 16621625, 9578577

10. HMR_4758, EC 4.99.1.1
   Fe2+ [mitochondria] + protoporphyrin [mitochondria] => 2 H+ [cytosol] + heme [mitochondria]
   Genes: FECH
   Evidence: PMID 11175906, 11215517, 11853551, 11947230, 1624416, 182145, 2310748, 3196293, 3702737, 406931, 6425295, 7309736, 8818224, 9712849, 9808757

11. HMR_4762, EC 4.4.1.17
   apocytochrome-C + heme => cytochrome-C  (mitochondria)
   Genes: HCCS

12. HMR_4764, EC 1.3.1.24
   biliverdin + H+ + NADH => bilirubin + NAD+  (cytosol)
   Genes: BLVRB or BLVRA

13. Uroporphyrinogen Decarboxylase (HMR_4772), EC 4.1.1.37
   4 H+ + uroporphyrinogen I => 4 CO2 + coproporphyrinogen I  (cytosol)
   Genes: UROD
   Evidence: PMID 17360334

14. HMR_4773
   coproporphyrin I + 6 H+ <=> coproporphyrinogen I  (cytosol)
   Evidence: PMID 11281297

15. HMR_8634, EC 1.5.1.30, 1.3.1.24
   biliverdin + H+ + NADPH => bilirubin + NADP+  (cytosol)
   Genes: BLVRB or BLVRA

16. HMR_3991, EC 1.16.3.1
   4 Fe2+ + 4 H+ + O2 => 4 Fe3+ + 2 H2O  (extracellular)
   Genes: HPS3 or FXN or FTH1
   Evidence: PMID 16405854, 2154449, 9162052, 9722559

17. HMR_6395, EC 1.-.-.-
   ascorbate + 2 Fe3+ => dehydroascorbic acid + 2 Fe2+ + H+  (extracellular)
   Genes: CYBRD1

Genes: HPS3, FXN, FTH1, ALAS1, CPNE7, ALAD, HMBS, UROS, UROD, CPOX, PPOX, FECH, HCCS, BLVRB, BLVRA, CYBRD1